metaCyc (sthiele/pyasp): 2,6-dinitrotoluene degradation
Organism: an organism or community that the file does not name
3 reactions.
The model file names no subsystems; reactions are grouped by the subsystem or pathway that their identifiers have in BiGG, VMH, KEGG or MetaCyc, so a group may be only a fragment of its pathway.

- 2,6-dinitrotoluene: C7H6N2O4 + oxygen: O2 + NADH: C21H27N7O14P2 <=> 3-methyl-4-nitrocatechol: C7H7NO4 + nitrite: NO2 + NAD+: C21H26N7O14P2 in the CCO-CYTOSOL. RXN-8825, no gene assigned.
- 3-methyl-4-nitrocatechol: C7H7NO4 + oxygen: O2 <=> H+: H + 2-hydroxy-5-nitro-6-oxohepta-2,4-dienoate: C7H6NO6 in the CCO-CYTOSOL. RXN-8826, no gene assigned.
- 2-hydroxy-5-nitro-6-oxohepta-2,4-dienoate: C7H6NO6 + H2O: H2O <=> H+: H + 2-hydroxy-5-nitropenta-2,4-dienoate: C5H4NO5 + acetate: C2H3O2 in the CCO-CYTOSOL. RXN-8827, no gene assigned.